Cardiolipin Biosynthesis CL(20:5(5Z,8Z,11Z,14Z,17Z)/14:0/16:0/16:0) (SMP0672716)

Organism: Rattus norvegicus
Category: Metabolite Pathway / Metabolic
Propagated by homology from SMP0229370

Summary:
Cardiolipin (CL) is an important component of the inner mitochondrial membrane where it constitutes about 20% of the total lipid composition. It is essential for the optimal function of numerous enzymes that are involved in mitochondrial energy metabolism (Wikipedia). Cardiolipin biosynthesis occurs mainly in the mitochondria, but there also exists an alternative synthesis route for CDP-diacylglycerol that takes place in the endoplasmic reticulum. This second route may supplement this pathway. All membrane-localized enzymes are coloured dark green in the image. First, dihydroxyacetone phosphate (or glycerone phosphate) from glycolysis is used by the cytosolic enzyme glycerol-3-phosphate dehydrogenase [NAD(+)] to synthesize sn-glycerol 3-phosphate. Second, the mitochondrial outer membrane enzyme glycerol-3-phosphate acyltransferase esterifies an acyl-group to the sn-1 position of sn-glycerol 3-phosphate to form 1-acyl-sn-glycerol 3-phosphate (lysophosphatidic acid or LPA). Third, the enzyme 1-acyl-sn-glycerol-3-phosphate acyltransferase converts LPA into phosphatidic acid (PA or 1,2-diacyl-sn-glycerol 3-phosphate) by esterifying an acyl-group to the sn-2 position of the glycerol backbone. PA is then transferred to the inner mitochondrial membrane to continue cardiolipin synthesis. Fourth, magnesium-dependent phosphatidate cytidylyltransferase catalyzes the conversion of PA into CDP-diacylglycerol. Fifth, CDP-diacylglycerol--glycerol-3-phosphate 3-phosphatidyltransferase synthesizes phosphatidylglycerophosphate (PGP). Sixth, phosphatidylglycerophosphatase and protein-tyrosine phosphatase dephosphorylates PGP to form phosphatidylglycerol (PG). Last, cardiolipin synthase catalyzes the synthesis of cardiolipin by transferring a phosphatidyl group from a second CDP-diacylglycerol to PG. It requires a divalent metal cation cofactor.

References:
PMID 15057822, PMID 22673903, PMID 15489334, PMID 15632090